A KEGG organism pathway
Organism: Pseudomonas monsensis (Prokaryotes > Bacteria > other Gammaproteobacteria > Pseudomonas) (part 7 of 9)
The steps and any description are KEGG's general ones. This genome's genes are matched to them by orthology.

Further reactions:
  Acetaldehyde <=> Acetate. Acetaldehyde + NAD+ + H2O <=> Acetate + NADH + H+ (R00710, EC 1.2.1.3). Catalysed by alcohol / (R,R)-butanediol / aldehyde dehydrogenase: HV782_012145.
  Acetaldehyde <=> Acetate. Acetaldehyde + NADP+ + H2O <=> Acetate + NADPH + H+ (R00711, EC 1.2.1.-). Catalysed by aldehyde dehydrogenase: HV782_025735.
  Acetaldehyde <=> Phosphonoacetaldehyde. Phosphonoacetaldehyde + H2O <=> Acetaldehyde + Orthophosphate (R00747, EC 3.11.1.1). Catalysed by phosphonoacetaldehyde hydrolase: HV782_018865.
  D-Ribose 1,5-bisphosphate <=> 5-Phospho-alpha-D-ribose 1-diphosphate. D-Ribose 1,5-bisphosphate + ATP <=> 5-Phospho-alpha-D-ribose 1-diphosphate + ADP (R06836, EC 2.7.4.23). Catalysed by ribose 1,5-bisphosphokinase: phnN (HV782_021810).
  Methylglyoxal <=> Pyruvate. Methylglyoxal + NAD+ + H2O <=> Pyruvate + NADH + H+ (R00203, EC 1.2.1.22). Catalysed by lactaldehyde dehydrogenase / glycolaldehyde dehydrogenase: aldA.
  Pyruvate <=> Acetyl-CoA. Pyruvate + CoA + NAD+ <=> Acetyl-CoA + CO2 + NADH + H+ (R00209, EC 1.2.1.104). Catalysed by pyruvate dehydrogenase E1 component: aceE (HV782_003250); dihydrolipoyl dehydrogenase: lpdA; pyruvate dehydrogenase E2 component (dihydrolipoyllysine-residue acetyltransferase): aceF (HV782_003245).
  Pyruvate <=> (R)-Lactate. (R)-Lactate + Acceptor <=> Pyruvate + Reduced acceptor (R00297, EC 1.1.99.6). Catalysed by D-lactate dehydrogenase: HV782_004770.
  Pyruvate <=> (R)-Lactate. (R)-Lactate + NAD+ <=> Pyruvate + NADH + H+ (R00704, EC 1.1.1.28). Catalysed by D-lactate dehydrogenase: HV782_021565.
  Pyruvate <=> L-Cysteine. L-Cysteine + H2O <=> Hydrogen sulfide + Pyruvate + Ammonia (R00782, EC 4.4.1.1, 4.4.1.13). Catalysed by cystathionine gamma-lyase: HV782_012795; cysteine-S-conjugate beta-lyase: HV782_014925.
  L-Cystine <=> Thiocysteine. L-Cystine + H2O <=> Pyruvate + Ammonia + Thiocysteine (R02408, EC 4.4.1.1, 4.4.1.13). Catalysed by cystathionine gamma-lyase: HV782_012795; cysteine-S-conjugate beta-lyase: HV782_014925.
  L-Cysteate <=> 3-Sulfopyruvate. L-Cysteate + 2-Oxoglutarate <=> 3-Sulfopyruvate + L-Glutamate (R02433, EC 2.6.1.1). Catalysed by aspartate aminotransferase: HV782_008510.
  D-Alanine <=> D-Alanyl-D-alanine. ATP + 2 D-Alanine <=> ADP + Orthophosphate + D-Alanyl-D-alanine (R01150, EC 6.3.2.4). Catalysed by D-alanine-D-alanine ligase: HV782_024035.
  Pyruvate <=> Mercaptopyruvate. Mercaptopyruvate + Thioredoxin <=> Hydrogen sulfide + Pyruvate + Thioredoxin disulfide (R03105, EC 2.8.1.2). Catalysed by thiosulfate/3-mercaptopyruvate sulfurtransferase: rhdA (HV782_003510), HV782_027535.
  L-Cysteine <=> D-Cysteine (R00903, EC 5.1.1.10). Catalysed by amino-acid racemase: HV782_016190.
  D-Cysteine <=> Pyruvate. D-Cysteine + H2O <=> Hydrogen sulfide + Ammonia + Pyruvate (R01874, EC 4.4.1.15). Catalysed by D-cysteine desulfhydrase: HV782_002260.
  Pyruvate <=> Acetate. Pyruvate + Ubiquinone + H2O <=> Acetate + Ubiquinol + CO2 (R03145, EC 1.2.5.1). Catalysed by pyruvate dehydrogenase (quinone): HV782_016695.
  3-Sulfinylpyruvate <=> 3-Sulfino-L-alanine. 3-Sulfino-L-alanine + 2-Oxoglutarate <=> 3-Sulfinylpyruvate + L-Glutamate (R02619, EC 2.6.1.1). Catalysed by aspartate aminotransferase: HV782_008510.
  L-Cysteine + [Enzyme]-cysteine <=> [Enzyme]-S-sulfanylcysteine. [Enzyme]-cysteine + L-Cysteine <=> [Enzyme]-S-sulfanylcysteine + L-Alanine (R07460, EC 2.8.1.7). Catalysed by cysteine desulfurase: HV782_019975, HV782_023730.
  Mercaptopyruvate <=> L-Cysteine. L-Cysteine + 2-Oxoglutarate <=> Mercaptopyruvate + Glutamate (R00896, EC 2.6.1.1). Catalysed by aspartate aminotransferase: HV782_008510.
  Phosphoenolpyruvate <=> Pyruvate. Nucleoside triphosphate + Pyruvate <=> NDP + Phosphoenolpyruvate (R02320, EC 2.7.1.40). Catalysed by pyruvate kinase: pyk.
  Oxaloacetate <=> L-Aspartate. L-Aspartate + H2O + Oxygen <=> Oxaloacetate + Ammonia + Hydrogen peroxide (R00357, EC 1.4.3.16). Catalysed by L-aspartate oxidase: nadB.
  Glyoxylate <=> Glycolate. Glycolate + NAD+ <=> Glyoxylate + NADH + H+ (R00717, EC 1.1.1.29). Catalysed by glycerate dehydrogenase: HV782_024270.
  2-Oxoglutarate <=> Succinyl-CoA. 2-Oxoglutarate + CoA + NAD+ <=> Succinyl-CoA + CO2 + NADH + H+ (R08549, EC 1.2.1.105). Catalysed by 2-oxoglutarate dehydrogenase E1 component: HV782_009095; dihydrolipoyl dehydrogenase: lpdA; 2-oxoglutarate dehydrogenase E2 component (dihydrolipoamide succinyltransferase): odhB.
  D-Glutamate <=> D-Glutamine. D-Glutamine + H2O <=> D-Glutamate + Ammonia (R01579, EC 3.5.1.2, 3.5.1.38). Catalysed by glutaminase: glsB; glutamin-(asparagin-)ase: HV782_010850.
  L-Glutamine <=> D-Glutamine (R00579, EC 5.1.1.10). Catalysed by amino-acid racemase: HV782_016190.
  5'-Methylthioadenosine <=> 5'-S-Methyl-5'-thioinosine. 5'-Methylthioadenosine + H2O <=> 5'-S-Methyl-5'-thioinosine + Ammonia (R09660, EC 3.5.4.31). Catalysed by 5-methylthioadenosine/S-adenosylhomocysteine deaminase: HV782_020835.
  5'-S-Methyl-5'-thioinosine <=> S-Methyl-5-thio-D-ribose 1-phosphate. 5'-S-Methyl-5'-thioinosine + Orthophosphate <=> Hypoxanthine + S-Methyl-5-thio-D-ribose 1-phosphate (R09668, EC 2.4.2.44). Catalysed by 5'-methylthioinosine phosphorylase: HV782_019785.
  2-Methylpropanoyl-CoA <=> 2-Methylprop-2-enoyl-CoA. 2-Methylpropanoyl-CoA + Acceptor <=> 2-Methylprop-2-enoyl-CoA + Reduced acceptor (R02661, EC 1.3.8.1, 1.3.8.7). Catalysed by butyryl-CoA dehydrogenase: HV782_015580; acyl-CoA dehydrogenase: HV782_010240, HV782_018690.
  2-Methylprop-2-enoyl-CoA <=> (S)-3-Hydroxyisobutyryl-CoA. 2-Methylprop-2-enoyl-CoA + H2O <=> (S)-3-Hydroxyisobutyryl-CoA (R04224, EC 4.2.1.17). Catalysed by enoyl-CoA hydratase: HV782_015575; 3-hydroxyacyl-CoA dehydrogenase / enoyl-CoA hydratase / 3-hydroxybutyryl-CoA epimerase: HV782_009780; 3-hydroxyacyl-CoA dehydrogenase / enoyl-CoA hydratase / 3-hydroxybutyryl-CoA epimerase / enoyl-CoA isomerase: fadB.
  (S)-3-Hydroxyisobutyrate <=> (S)-Methylmalonate semialdehyde. (S)-3-Hydroxyisobutyrate + NAD+ <=> (S)-Methylmalonate semialdehyde + NADH + H+ (R05066, EC 1.1.1.31). Catalysed by 3-hydroxyisobutyrate dehydrogenase: mmsB (HV782_004530).
  (S)-Methylmalonate semialdehyde <=> Propanoyl-CoA. (S)-Methylmalonate semialdehyde + CoA + NAD+ <=> Propanoyl-CoA + CO2 + NADH + H+ (R00935, EC 1.2.1.27). Catalysed by malonate-semialdehyde dehydrogenase (acetylating) / methylmalonate-semialdehyde dehydrogenase: HV782_004430, HV782_004525.
  (S)-Methylmalonate semialdehyde <=> L-3-Aminoisobutanoate. L-Alanine + (S)-Methylmalonate semialdehyde <=> Pyruvate + L-3-Aminoisobutanoate (R04187, EC 2.6.1.18). Catalysed by beta-alanine--pyruvate transaminase: HV782_004425.
  (S)-Methylmalonate semialdehyde <=> L-3-Aminoisobutanoate. L-3-Aminoisobutanoate + 2-Oxoglutarate <=> (S)-Methylmalonate semialdehyde + L-Glutamate (R04188, EC 2.6.1.22). Catalysed by 4-aminobutyrate aminotransferase / (S)-3-amino-2-methylpropionate transaminase / 5-aminovalerate transaminase: HV782_023310.
  2-Methylpropanoyl-CoA <=> [Dihydrolipoyllysine-residue (2-methylpropanoyl)transferase] S-(2-methylpropanoyl)dihydrolipoyllysine. 2-Methylpropanoyl-CoA + Enzyme N6-(dihydrolipoyl)lysine <=> CoA + [Dihydrolipoyllysine-residue (2-methylpropanoyl)transferase] S-(2-methylpropanoyl)dihydrolipoyllysine (R02662, EC 2.3.1.168). Catalysed by 2-oxoisovalerate dehydrogenase E2 component (dihydrolipoyl transacylase): HV782_017960.
  D-Phenylalanine <=> Phenylpyruvate. D-Phenylalanine + H2O + Quinone <=> Phenylpyruvate + Ammonia + Hydroquinone (R01374, EC 1.4.5.1). Catalysed by D-amino-acid dehydrogenase: dadA (HV782_000060).
  Phenylpyruvate <=> 2-Hydroxyphenylacetate. Phenylpyruvate + Oxygen <=> 2-Hydroxyphenylacetate + CO2 (R01372, EC 1.13.11.27). Catalysed by 4-hydroxyphenylpyruvate dioxygenase: hppD.
  2-Phenylacetamide <=> Phenylacetic acid. 2-Phenylacetamide + H2O <=> Phenylacetic acid + Ammonia (R02540, EC 3.5.1.4). Catalysed by amidase: HV782_014970.
  L-Phenylalanine <=> N-Acetyl-L-phenylalanine. Acetyl-CoA + L-Phenylalanine <=> CoA + N-Acetyl-L-phenylalanine (R00693, EC 2.3.1.53). Catalysed by L-phenylalanine/L-methionine N-acetyltransferase: HV782_016195.
  L-Phenylalanine <=> 2-Phenylacetamide. L-Phenylalanine + Oxygen <=> 2-Phenylacetamide + CO2 (R00698, EC 1.11.1.21). Catalysed by catalase-peroxidase: katG (HV782_017315).
  L-Phenylalanine <=> L-Tyrosine. Tetrahydrobiopterin + L-Phenylalanine + Oxygen <=> Dihydrobiopterin + L-Tyrosine + H2O (R01795, EC 1.14.16.1). Catalysed by phenylalanine-4-hydroxylase: phhA (HV782_008520).
  L-Tyrosine + 3,4-Dihydroxy-L-phenylalanine <=> Dopaquinone. 3,4-Dihydroxy-L-phenylalanine + L-Tyrosine + Oxygen <=> Dopaquinone + 3,4-Dihydroxy-L-phenylalanine + H2O (R02078, EC 1.14.18.1). Catalysed by tyrosinase: HV782_015130, HV782_015135, HV782_017940.
  Mandelonitrile <=> Prunasin. Prunasin + H2O <=> Mandelonitrile + D-Glucose (R02558, EC 3.2.1.21). Catalysed by beta-glucosidase: bglX (HV782_007510).
  Prunasin <=> Amygdalin. Prunasin + D-Glucose <=> Amygdalin + H2O (R02985, EC 3.2.1.21). Catalysed by beta-glucosidase: bglX.
  Quercetin <=> Isoquercitrin. Isoquercitrin + H2O <=> Quercetin + beta-D-Glucose (R13065, EC 3.2.1.21). Catalysed by beta-glucosidase: bglX.
  4-Coumaryl alcohol <=> p-Hydroxyphenyl lignin (R04007, EC 1.11.1.21). Catalysed by catalase-peroxidase: katG.
  Coniferyl alcohol <=> Guaiacyl lignin (R02596, EC 1.11.1.21). Catalysed by catalase-peroxidase: katG.
  Sinapyl alcohol <=> Syringyl lignin (R03919, EC 1.11.1.21). Catalysed by catalase-peroxidase: katG.
  Itaconate <=> Itaconyl-CoA. ATP + Itaconate + CoA <=> ADP + Orthophosphate + Itaconyl-CoA (R02404, EC 6.2.1.5). Catalysed by succinyl-CoA synthetase alpha subunit: sucD; succinyl-CoA synthetase beta subunit: sucC.
  GTP <=> GMP. GTP + H2O <=> GMP + Diphosphate (R00426, EC 3.6.1.9). Catalysed by nucleoside triphosphate diphosphatase: mazG.
  GTP <=> Guanosine 3'-diphosphate 5'-triphosphate. ATP + GTP <=> AMP + Guanosine 3'-diphosphate 5'-triphosphate (R00429, EC 2.7.6.5). Catalysed by GTP pyrophosphokinase: relA (HV782_021535); GTP diphosphokinase / guanosine-3',5'-bis(diphosphate) 3'-diphosphatase: spoT (HV782_000185).
  Guanosine 3'-diphosphate 5'-triphosphate <=> Guanosine 3',5'-bis(diphosphate). Guanosine 3'-diphosphate 5'-triphosphate + H2O <=> Guanosine 3',5'-bis(diphosphate) + Orthophosphate (R03409, EC 3.6.1.11, 3.6.1.40). Catalysed by exopolyphosphatase / guanosine-5'-triphosphate,3'-diphosphate pyrophosphatase: HV782_012825, ppx (HV782_028115).
  Guanosine 3',5'-bis(diphosphate) <=> GDP. Guanosine 3',5'-bis(diphosphate) + H2O <=> GDP + Diphosphate (R00336, EC 3.1.7.2). Catalysed by GTP diphosphokinase / guanosine-3',5'-bis(diphosphate) 3'-diphosphatase: spoT.
  GDP <=> GTP. GTP + Pyruvate <=> GDP + Phosphoenolpyruvate (R00430, EC 2.7.1.40). Catalysed by pyruvate kinase: pyk.
  GTP <=> 3',5'-Cyclic GMP. GTP <=> 3',5'-Cyclic GMP + Diphosphate (R00434, EC 4.6.1.1). Catalysed by adenylate cyclase, class 1: HV782_028270.
  Guanine <=> GMP. GMP + Diphosphate <=> Guanine + 5-Phospho-alpha-D-ribose 1-diphosphate (R01229, EC 2.4.2.22, 2.4.2.8). Catalysed by hypoxanthine phosphoribosyltransferase: HV782_024350; xanthine phosphoribosyltransferase: HV782_000010.
  Xanthine <=> Xanthosine 5'-phosphate. Xanthosine 5'-phosphate + Diphosphate <=> Xanthine + 5-Phospho-alpha-D-ribose 1-diphosphate (R02142, EC 2.4.2.22, 2.4.2.8). Catalysed by hypoxanthine phosphoribosyltransferase: HV782_024350; xanthine phosphoribosyltransferase: HV782_000010.
  Xanthosine 5'-phosphate <=> Xanthosine. Xanthosine 5'-phosphate + H2O <=> Xanthosine + Orthophosphate (R02719, EC 3.1.3.5). Catalysed by 5'-nucleotidase: HV782_020465; 5'/3'-nucleotidase: surE.
  Xanthosine <=> Xanthine. Xanthosine + Orthophosphate <=> Xanthine + alpha-D-Ribose 1-phosphate (R02297, EC 2.4.2.1). Catalysed by purine/pyrimidine-nucleoside phosphorylase: HV782_020205.
  dGTP <=> dGMP. dGTP + H2O <=> dGMP + Diphosphate (R01855, EC 3.6.1.-). Catalysed by XTP/dITP diphosphohydrolase: rdgB (HV782_027450).
  dGTP <=> Deoxyguanosine. dGTP + H2O <=> Deoxyguanosine + Triphosphate (R01856, EC 3.1.5.1). Catalysed by dGTPase: HV782_020310.
  Deoxyguanosine <=> dGMP. dGMP + H2O <=> Deoxyguanosine + Orthophosphate (R01968, EC 3.1.3.5). Catalysed by 5'-nucleotidase: HV782_020465; 5'/3'-nucleotidase: surE.
  Dihydrofolate <=> Folate. Dihydrofolate + NAD+ <=> Folate + NADH + H+ (R02235, EC 1.5.1.3). Catalysed by dihydrofolate reductase: HV782_027625.
  Folate <=> Tetrahydrofolate. Tetrahydrofolate + 2 NAD+ <=> Folate + 2 NADH + 2 H+ (R00937, EC 1.5.1.3). Catalysed by dihydrofolate reductase: HV782_027625.
  Tetrahydrofolate <=> 10-Formyltetrahydrofolate. 10-Formyltetrahydrofolate + H2O <=> Formate + Tetrahydrofolate (R00944, EC 3.5.1.10). Catalysed by formyltetrahydrofolate deformylase: purU (HV782_022655), purU (HV782_026860).
  Folinic acid <=> 5,10-Methenyltetrahydrofolate. ATP + Folinic acid + H+ <=> ADP + Orthophosphate + 5,10-Methenyltetrahydrofolate (R02301, EC 6.3.3.2). Catalysed by 5-formyltetrahydrofolate cyclo-ligase: HV782_028005.
  Tetrahydrofolate <=> 10-Formyltetrahydrofolate. L-Methionyl-tRNA + 10-Formyltetrahydrofolate <=> Tetrahydrofolate + N-Formylmethionyl-tRNA (R03940, EC 2.1.2.9). Catalysed by methionyl-tRNA formyltransferase: fmt (HV782_001110).
  Tetrahydrofolate <=> 5,10-Methenyltetrahydrofolate. 5'-Phosphoribosylglycinamide + 5,10-Methenyltetrahydrofolate + H2O <=> 5'-Phosphoribosyl-N-formylglycinamide + Tetrahydrofolate (R04326, EC 2.1.2.2). Catalysed by phosphoribosylglycinamide formyltransferase 1: purN.
  Folate <=> Tetrahydrofolate. Tetrahydrofolate + 2 NADP+ <=> Folate + 2 NADPH + 2 H+ (R00940, EC 1.5.1.3). Catalysed by dihydrofolate reductase: HV782_027625.
  Dihydrofolate <=> Folate. Dihydrofolate + NADP+ <=> Folate + NADPH + H+ (R02236, EC 1.5.1.3). Catalysed by dihydrofolate reductase: HV782_027625.
  Thiosulfate <=> Sulfite. Thiosulfate + Cyanide ion <=> Sulfite + Thiocyanate (R01931, EC 2.8.1.1). Catalysed by thiosulfate/3-mercaptopyruvate sulfurtransferase: rhdA, HV782_027535; thiosulfate sulfurtransferase: glpE (HV782_026540).
  P1,P4-Bis(5'-adenosyl)tetraphosphate <=> ADP. P1,P4-Bis(5'-adenosyl)tetraphosphate + H2O <=> 2 ADP (R00125, EC 3.6.1.41). Catalysed by bis(5'-nucleosyl)-tetraphosphatase (symmetrical): HV782_026535.
  AMP <=> Adenine. AMP + H2O <=> Adenine + D-Ribose 5-phosphate (R00182, EC 3.2.2.4). Catalysed by AMP nucleosidase: amn (HV782_025500); pyrimidine/purine-5'-nucleotide nucleosidase: ppnN (HV782_012380).
  Adenosine <=> Adenine. Adenosine + Orthophosphate <=> Adenine + alpha-D-Ribose 1-phosphate (R01561, EC 2.4.2.1). Catalysed by purine-nucleoside/S-methyl-5'-thioadenosine phosphorylase / adenosine deaminase: pgeF; purine/pyrimidine-nucleoside phosphorylase: HV782_020205.
  AMP <=> Adenine. AMP + Diphosphate <=> Adenine + 5-Phospho-alpha-D-ribose 1-diphosphate (R00190, EC 2.4.2.7). Catalysed by adenine phosphoribosyltransferase: HV782_010245.
  ATP <=> AMP. ATP + H2O <=> AMP + Diphosphate (R00087, EC 3.6.1.9). Catalysed by nucleoside triphosphate diphosphatase: mazG.
  ATP <=> 3',5'-Cyclic AMP. ATP <=> 3',5'-Cyclic AMP + Diphosphate (R00089, EC 4.6.1.1). Catalysed by adenylate cyclase, class 1: HV782_028270.
  3',5'-Cyclic AMP <=> AMP. 3',5'-Cyclic AMP + H2O <=> AMP (R00191, EC 3.1.4.53). Catalysed by 3',5'-cyclic-AMP phosphodiesterase: cpdA (HV782_003450).
  dATP <=> dADP. dATP + Pyruvate <=> dADP + Phosphoenolpyruvate (R01138, EC 2.7.1.40). Catalysed by pyruvate kinase: pyk.
  dADP <=> dAMP. ATP + dAMP <=> ADP + dADP (R01547, EC 2.7.4.3). Catalysed by adenylate kinase: adk.
  dAMP <=> Deoxyadenosine. dAMP + H2O <=> Deoxyadenosine + Orthophosphate (R02088, EC 3.1.3.5). Catalysed by 5'-nucleotidase: HV782_020465; 5'/3'-nucleotidase: surE.
  Dimethyl sulfone <=> Methanesulfonic acid. Dimethyl sulfone + 2 Reduced FMN + 2 Oxygen <=> Methanesulfonic acid + Formaldehyde + 2 FMN + 2 H2O (R10203, EC 1.14.14.35). Catalysed by dimethylsulfone monooxygenase: sfnG (HV782_015640).
  Methanesulfonic acid <=> Sulfite. Methanesulfonic acid + Reduced FMN + Oxygen <=> FMN + Sulfite + H2O + Formaldehyde (R10206, EC 1.14.14.34, 1.14.14.5). Catalysed by FMN reductase: msuE (HV782_019990), ssuE (HV782_027885); alkanesulfonate monooxygenase: ssuD (HV782_019995), ssuD (HV782_027875).
  L-Methionine <=> L-Methionine S-oxide. L-Methionine + Thioredoxin disulfide + H2O <=> L-Methionine S-oxide + Thioredoxin (R02025, EC 1.8.4.14). Catalysed by L-methionine (R)-S-oxide reductase: HV782_020330.
  Cob(I)yrinate a,c diamide <=> Adenosyl cobyrinate a,c diamide. Cob(I)yrinate a,c diamide + ATP <=> Adenosyl cobyrinate a,c diamide + Triphosphate (R05220, EC 2.5.1.17). Catalysed by cob(I)alamin adenosyltransferase: HV782_022595; cob(I)alamin adenosyltransferase: cobO.
  1-(5'-Phosphoribosyl)-5-amino-4-imidazolecarboxamide <=> 5-Amino-4-imidazolecarboxyamide. 1-(5'-Phosphoribosyl)-5-amino-4-imidazolecarboxamide + Diphosphate <=> 5-Amino-4-imidazolecarboxyamide + 5-Phospho-alpha-D-ribose 1-diphosphate (R04378, EC 2.4.2.7). Catalysed by adenine phosphoribosyltransferase: HV782_010245.
  Hypoxanthine <=> Adenine. Adenine + H2O <=> Hypoxanthine + Ammonia (R01244, EC 3.5.4.2). Catalysed by adenine deaminase: HV782_004350.
  IMP <=> Hypoxanthine. IMP + Diphosphate <=> Hypoxanthine + 5-Phospho-alpha-D-ribose 1-diphosphate (R01132, EC 2.4.2.8). Catalysed by hypoxanthine phosphoribosyltransferase: HV782_024350.
  Dimethylallyl diphosphate <=> tRNA containing 6-isopentenyladenosine. Dimethylallyl diphosphate + tRNA adenine <=> Diphosphate + tRNA containing 6-isopentenyladenosine (R01122, EC 2.5.1.75). Catalysed by tRNA dimethylallyltransferase: miaA (HV782_003590).
  3-Methyl-2-oxobutanoic acid <=> L-Valine. L-Valine + Pyruvate <=> 3-Methyl-2-oxobutanoic acid + L-Alanine (R01215, EC 2.6.1.66). Catalysed by alanine-synthesizing transaminase: HV782_020360.
  3-Methyl-2-oxobutanoic acid <=> L-Valine. L-Valine + H2O + NAD+ <=> 3-Methyl-2-oxobutanoic acid + Ammonia + NADH + H+ (R01434, EC 1.4.1.9). Catalysed by leucine dehydrogenase: HV782_005640.
  3-Methyl-2-oxobutanoic acid <=> [Dihydrolipoyllysine-residue (2-methylpropanoyl)transferase] S-(2-methylpropanoyl)dihydrolipoyllysine. 3-Methyl-2-oxobutanoic acid + Enzyme N6-(lipoyl)lysine <=> [Dihydrolipoyllysine-residue (2-methylpropanoyl)transferase] S-(2-methylpropanoyl)dihydrolipoyllysine + CO2 (R01701, EC 1.2.4.4). Catalysed by 2-oxoisovalerate dehydrogenase E1 component subunit alpha: HV782_017950; 2-oxoisovalerate dehydrogenase E1 component subunit beta: HV782_017955.
  2-Oxobutanoate <=> 2-(alpha-Hydroxypropyl)thiamine diphosphate. 2-Oxobutanoate + Thiamin diphosphate <=> 2-(alpha-Hydroxypropyl)thiamine diphosphate + CO2 (R10996, EC 1.2.4.4). Catalysed by 2-oxoisovalerate dehydrogenase E1 component subunit alpha: HV782_017950; 2-oxoisovalerate dehydrogenase E1 component subunit beta: HV782_017955.
  2-(alpha-Hydroxypropyl)thiamine diphosphate <=> Enzyme N6-(S-propyldihydrolipoyl)lysine. 2-(alpha-Hydroxypropyl)thiamine diphosphate + Enzyme N6-(lipoyl)lysine <=> Enzyme N6-(S-propyldihydrolipoyl)lysine + Thiamin diphosphate (R10997, EC 1.2.4.4). Catalysed by 2-oxoisovalerate dehydrogenase E1 component subunit alpha: HV782_017950; 2-oxoisovalerate dehydrogenase E1 component subunit beta: HV782_017955.
  (S)-3-Methyl-2-oxopentanoic acid <=> L-Isoleucine. L-Isoleucine + NAD+ + H2O <=> (S)-3-Methyl-2-oxopentanoic acid + Ammonia + NADH + H+ (R02196, EC 1.4.1.9). Catalysed by leucine dehydrogenase: HV782_005640.
  (S)-3-Methyl-2-oxopentanoic acid <=> [Dihydrolipoyllysine-residue (2-methylpropanoyl)transferase] S-(2-methylbutanoyl)dihydrolipoyllysine. (S)-3-Methyl-2-oxopentanoic acid + Enzyme N6-(lipoyl)lysine <=> [Dihydrolipoyllysine-residue (2-methylpropanoyl)transferase] S-(2-methylbutanoyl)dihydrolipoyllysine + CO2 (R04225, EC 1.2.4.4). Catalysed by 2-oxoisovalerate dehydrogenase E1 component subunit alpha: HV782_017950; 2-oxoisovalerate dehydrogenase E1 component subunit beta: HV782_017955.
  (S)-2-Methylbutanoyl-CoA <=> [Dihydrolipoyllysine-residue (2-methylpropanoyl)transferase] S-(2-methylbutanoyl)dihydrolipoyllysine. (S)-2-Methylbutanoyl-CoA + Enzyme N6-(dihydrolipoyl)lysine <=> CoA + [Dihydrolipoyllysine-residue (2-methylpropanoyl)transferase] S-(2-methylbutanoyl)dihydrolipoyllysine (R03174, EC 2.3.1.168). Catalysed by 2-oxoisovalerate dehydrogenase E2 component (dihydrolipoyl transacylase): HV782_017960.
  D-Fructose <=> D-Fructose 6-phosphate. ATP + D-Fructose <=> ADP + D-Fructose 6-phosphate (R00760, EC 2.7.1.4). Catalysed by fructokinase: HV782_014460.
  D-Fructose 1-phosphate <=> Glycerone phosphate. D-Fructose 1-phosphate <=> Glycerone phosphate + D-Glyceraldehyde (R02568, EC 4.1.2.13). Catalysed by fructose-bisphosphate aldolase, class II: fba.
  D-Fructose 1-phosphate <=> D-Fructose 1,6-bisphosphate. ATP + D-Fructose 1-phosphate <=> ADP + D-Fructose 1,6-bisphosphate (R13203, EC 2.7.1.56). Catalysed by 1-phosphofructokinase: pfkB (HV782_005015).
  D-Fructose <=> D-Fructose 1-phosphate. Protein N(pi)-phospho-L-histidine + D-Fructose <=> Protein histidine + D-Fructose 1-phosphate (R03232, EC 2.7.1.202). Catalysed by fructose PTS system EIIBC or EIIC component: HV782_005020.
  alpha-D-Glucose <=> beta-D-Glucose (R01602, EC 5.1.3.3). Catalysed by aldose 1-epimerase: HV782_019110.
  beta-D-Glucose <=> beta-D-Glucose 6-phosphate. ATP + beta-D-Glucose <=> ADP + beta-D-Glucose 6-phosphate (R01600, EC 2.7.1.2). Catalysed by glucokinase: HV782_022340.
  CTP <=> CMP. CTP + H2O <=> CMP + Diphosphate (R00515, EC 3.6.1.9, 3.6.1.-). Catalysed by nucleoside triphosphate diphosphatase: mazG; nucleoside triphosphate pyrophosphatase: HV782_005260.
  CMP <=> Cytosine. CMP + H2O <=> Cytosine + D-Ribose 5-phosphate (R00510, EC 3.2.2.10). Catalysed by pyrimidine/purine-5'-nucleotide nucleosidase: ppnN.
  CMP <=> Cytidine. CMP + H2O <=> Cytidine + Orthophosphate (R00511, EC 3.1.3.5). Catalysed by 5'-nucleotidase: HV782_020465; 5'/3'-nucleotidase: surE.
  Uracil <=> Cytosine. Cytosine + H2O <=> Uracil + Ammonia (R00974, EC 3.5.4.1). Catalysed by cytosine/creatinine deaminase: codA (HV782_019375).
  Cytidine <=> Cytosine. Cytidine + Orthophosphate <=> Cytosine + alpha-D-Ribose 1-phosphate (R02296, EC 2.4.2.2). Catalysed by purine/pyrimidine-nucleoside phosphorylase: HV782_020205.
  CDP <=> CMP. ATP + CMP <=> ADP + CDP (R00512, EC 2.7.4.25). Catalysed by CMP/dCMP kinase: cmk (HV782_020800).
  dCTP <=> dUTP. dCTP + H2O <=> dUTP + Ammonia (R02325, EC 3.5.4.13). Catalysed by dCTP deaminase: dcd (HV782_007070).
  dUDP <=> dUMP. ATP + dUMP <=> ADP + dUDP (R02098, EC 2.7.4.9). Catalysed by dTMP kinase: tmk.
  L-Serine <=> D-Serine (R00589, EC 5.1.1.10). Catalysed by amino-acid racemase: HV782_016190.
  D-Serine <=> Pyruvate. D-Serine <=> Pyruvate + Ammonia (R00221, EC 4.3.1.18). Catalysed by D-serine dehydratase: HV782_013485.
  L-Serine <=> Dehydroalanine. L-Serine <=> Dehydroalanine + H2O (R00590, EC 4.3.1.17). Catalysed by L-serine dehydratase: HV782_005665, HV782_022440, HV782_027025.
  L-Serine <=> L-Cysteine. L-Serine + Hydrogen sulfide <=> L-Cysteine + H2O (R00891, EC 4.2.1.22). Catalysed by cystathionine beta-synthase: HV782_012800.
  L-Serine <=> 5,10-Methylenetetrahydromethanopterin. L-Serine + 5,6,7,8-Tetrahydromethanopterin <=> 5,10-Methylenetetrahydromethanopterin + Glycine + H2O (R09099, EC 2.1.2.1). Catalysed by glycine hydroxymethyltransferase: HV782_008455, HV782_025160, HV782_026885.
  D-Glycerate <=> 2-Hydroxy-3-oxopropanoate. D-Glycerate + NAD+ <=> 2-Hydroxy-3-oxopropanoate + NADH + H+ (R01745, EC 1.1.1.60). Catalysed by 2-hydroxy-3-oxopropionate reductase: HV782_008990.
  D-Glycerate <=> 2-Hydroxy-3-oxopropanoate. D-Glycerate + NADP+ <=> 2-Hydroxy-3-oxopropanoate + NADPH + H+ (R01747, EC 1.1.1.60). Catalysed by 2-hydroxy-3-oxopropionate reductase: HV782_008990.
  Chitin <=> N-Acetyl-D-glucosamine. Chitin + H2O <=> N-Acetyl-D-glucosamine + Chitin (R01206, EC 3.2.1.14). Catalysed by chitinase: HV782_018245.
  N-Acetyl-D-glucosamine <=> N-Acetyl-alpha-D-glucosamine 1-phosphate. N-Acetyl-D-glucosamine + ATP <=> N-Acetyl-alpha-D-glucosamine 1-phosphate + ADP (R08968, EC 2.7.1.162, 2.7.1.-). Catalysed by N-acetylmuramate 1-kinase: HV782_026505.
  Chitin <=> Chitobiose. Chitin + H2O <=> Chitobiose + Chitin (R02334, EC 3.2.1.14). Catalysed by chitinase: HV782_018245.
  Chitobiose <=> N-Acetyl-D-glucosamine. Chitobiose + H2O <=> 2 N-Acetyl-D-glucosamine (R00022, EC 3.2.1.52). Catalysed by beta-N-acetylhexosaminidase: nagZ (HV782_019790).
  Uroporphyrinogen I <=> Coproporphyrinogen I. Uroporphyrinogen I <=> Coproporphyrinogen I + 4 CO2 (R04972, EC 4.1.1.37). Catalysed by uroporphyrinogen decarboxylase: hemE.
  Protoporphyrin <=> Magnesium protoporphyrin. ATP + Protoporphyrin + Magnesium cation + H2O <=> ADP + Orthophosphate + Magnesium protoporphyrin + 2 H+ (R03877, EC 6.6.1.1). Catalysed by magnesium chelatase subunit I: HV782_013430.
  Heme <=> Heme O. Heme + H2O + trans,trans-Farnesyl diphosphate <=> Heme O + Diphosphate (R07411, EC 2.5.1.141). Catalysed by heme o synthase: cyoE (HV782_001375), cyoE (HV782_023885).
  Heme O <=> Heme A. Heme O + H2O + 2 Acceptor <=> Heme A + 2 Reduced acceptor (R07412, EC 1.17.99.9). Catalysed by heme a synthase: HV782_001380.
  Hydroxyproline <=> L-1-Pyrroline-3-hydroxy-5-carboxylate. Hydroxyproline + NAD+ <=> L-1-Pyrroline-3-hydroxy-5-carboxylate + NADH + H+ (R03291, EC 1.5.1.2). Catalysed by pyrroline-5-carboxylate reductase: HV782_027420.
  Hydroxyproline <=> L-1-Pyrroline-3-hydroxy-5-carboxylate. Hydroxyproline + NADP+ <=> L-1-Pyrroline-3-hydroxy-5-carboxylate + NADPH + H+ (R03293, EC 1.5.1.2). Catalysed by pyrroline-5-carboxylate reductase: HV782_027420.
  alpha-D-Ribose 1-phosphate <=> D-Ribose 5-phosphate (R01057, EC 5.4.2.2). Catalysed by phosphoglucomutase: pgm; phosphomannomutase / phosphoglucomutase: HV782_000140, HV782_020755.
  UMP <=> UTP. UTP + H2O <=> UMP + Diphosphate (R00662, EC 3.6.1.9, 3.6.1.-). Catalysed by nucleoside triphosphate diphosphatase: mazG; nucleoside triphosphate pyrophosphatase: HV782_005260; UTP pyrophosphatase: HV782_027115.
  UMP <=> Uridine. UMP + H2O <=> Uridine + Orthophosphate (R00963, EC 3.1.3.5). Catalysed by 5'-nucleotidase: HV782_020465; 5'/3'-nucleotidase: surE.
  UMP <=> Uracil. UMP + Diphosphate <=> Uracil + 5-Phospho-alpha-D-ribose 1-diphosphate (R00966, EC 2.4.2.9). Catalysed by uracil phosphoribosyltransferase: upp (HV782_024355); pyrimidine operon attenuation protein / uracil phosphoribosyltransferase: pyrR (HV782_027385).
  UMP <=> Uracil. UMP + H2O <=> Uracil + D-Ribose 5-phosphate (R12955, EC 3.2.2.10). Catalysed by pyrimidine/purine-5'-nucleotide nucleosidase: ppnN.
  Riboflavin <=> FMN. FMN + H2O <=> Riboflavin + Orthophosphate (R00548, EC 3.1.3.102). Catalysed by FMN hydrolase / 5-amino-6-(5-phospho-D-ribitylamino)uracil phosphatase: HV782_028315.
  Thiamin diphosphate <=> Thiamin monophosphate. Thiamin diphosphate + H2O <=> Thiamin monophosphate + Orthophosphate (R00615, EC 3.6.1.-). Catalysed by ribosome biogenesis GTPase / thiamine phosphate phosphatase: rsgA.
  Thiamin diphosphate <=> Thiamin triphosphate. Thiamin diphosphate + ADP <=> Thiamin triphosphate + AMP (R11319, EC 2.7.4.3). Catalysed by adenylate kinase: adk.
  1-Phosphatidyl-D-myo-inositol <=> Inositol 1-phosphate. 1-Phosphatidyl-D-myo-inositol + H2O <=> Inositol 1-phosphate + 1,2-Diacyl-sn-glycerol (R03332, EC 4.6.1.13). Catalysed by 1-phosphatidylinositol phosphodiesterase: HV782_014500.
  Inositol 1-phosphate <=> myo-Inositol. Inositol 1-phosphate + H2O <=> myo-Inositol + Orthophosphate (R01185, EC 3.1.3.25). Catalysed by myo-inositol-1(or 4)-monophosphatase: HV782_023750.
  Triacylated phosphatidyl-myo-inositol dimannoside <=> Triacylated phosphatidyl-myo-inositol trimannoside. GDP-D-mannose + Triacylated phosphatidyl-myo-inositol dimannoside <=> GDP + Triacylated phosphatidyl-myo-inositol trimannoside (R11994, EC 2.4.1.-). Catalysed by alpha-1,6-mannosyltransferase: HV782_022635.
  Menaquinone <=> Menaquinol. Menaquinone + H+ + NADH <=> Menaquinol + NAD+ (R02964, EC 1.6.5.2). Catalysed by NAD(P)H dehydrogenase (quinone): HV782_004600; NAD(P)H dehydrogenase (quinone): wrbA (HV782_021595).
  4-Hydroxybenzoate <=> 3,4-Dihydroxybenzoate. 4-Hydroxybenzoate + Oxygen + NADPH + H+ <=> 3,4-Dihydroxybenzoate + NADP+ + H2O (R01298, EC 1.14.13.2). Catalysed by p-hydroxybenzoate 3-monooxygenase: pobA (HV782_022900).
  2-Polyprenyl-6-methoxyphenol <=> 2-Polyprenyl-6-methoxy-1,4-benzoquinone. 2-Polyprenyl-6-methoxyphenol + Oxygen <=> 2-Polyprenyl-6-methoxy-1,4-benzoquinone + H2O (R08773, EC 1.14.13.-). Catalysed by 2-octaprenyl-6-methoxyphenol hydroxylase: ubiH.
  2-Polyprenyl-6-methoxy-1,4-benzoquinone <=> 2-Polyprenyl-3-methyl-6-methoxy-1,4-benzoquinone. 2-Polyprenyl-6-methoxy-1,4-benzoquinone + S-Adenosyl-L-methionine <=> 2-Polyprenyl-3-methyl-6-methoxy-1,4-benzoquinone + S-Adenosyl-L-homocysteine (R08774). Catalysed by demethylmenaquinone methyltransferase / 2-methoxy-6-polyprenyl-1,4-benzoquinol methylase: ubiE.
  2-Polyprenyl-3-methyl-6-methoxy-1,4-benzoquinone <=> 2-Polyprenyl-3-methyl-5-hydroxy-6-methoxy-1,4-benzoquinone. 2-Polyprenyl-3-methyl-6-methoxy-1,4-benzoquinone + Reduced acceptor + Oxygen <=> 2-Polyprenyl-3-methyl-5-hydroxy-6-methoxy-1,4-benzoquinone + Acceptor + H2O (R08775, EC 1.14.13.-). Catalysed by 3-demethoxyubiquinol 3-hydroxylase: coq7.
  Links Ubiquinol and Ubiquinone. 2 Ubiquinol + Oxygen + 4 H+ <=> 2 Ubiquinone + 2 H2O + 4 H+ (R11325, EC 7.1.1.7). Catalysed by cytochrome bd ubiquinol oxidase subunit I: HV782_025245; cytochrome bd ubiquinol oxidase subunit II: cydB (HV782_025240).
  Links Ubiquinol and Ubiquinone. 2 Ubiquinol + Oxygen + 8 H+ <=> 2 Ubiquinone + 2 H2O + 8 H+ (R11335, EC 7.1.1.3). Catalysed by cytochrome o ubiquinol oxidase subunit II: cyoA (HV782_023905); cytochrome o ubiquinol oxidase subunit I: cyoB (HV782_023900).
  Carboxynorspermidine <=> Norspermidine. Carboxynorspermidine <=> Norspermidine + CO2 (R09082, EC 4.1.1.96). Catalysed by carboxynorspermidine decarboxylase: HV782_015355.

The pathway described above: Metabolic pathways - Pseudomonas monsensis
KEGG pathway pmoe01100
